Lactobacillus brevis strain A (Tjmoutinho/Lactobacillus): Streptomycin biosynthesis
Organism: Levilactobacillus brevis
4 reactions and 5 genes.
The model file names no subsystems; reactions are grouped by the subsystem or pathway that their identifiers have in BiGG, VMH, KEGG or MetaCyc, so a group may be only a fragment of its pathway.

1. dTDPglucose 4,6-hydro-lyase (rxn01997_c), EC 4.2.1.46
   dTDPglucose => H2O + dTDP-4-oxo-6-deoxy-D-glucose  (cytosol)
   Genes: 1580_._130_._peg_._2526

2. 1D-myo-Inositol 3-phosphate phosphohydrolase (rxn00883_c), EC 3.1.3.25
   H2O + Inositol 3-phosphate => Phosphate + L-Inositol  (cytosol)
   Genes: 1580_._130_._peg_._1909

3. ATP:streptomycin 6-phosphotransferase (rxn01593_c), EC 2.7.1.72
   ATP + Streptomycin <=> ADP + Streptomycin 6-phosphate  (cytosol)
   Genes: 1580_._130_._peg_._2707 or 1580_._130_._peg_._952

4. ATP:D-glucose 6-phosphotransferase (rxn00216_c), EC 2.7.1.1, 2.7.1.2
   ATP + D-Glucose <=> ADP + H+ + D-glucose-6-phosphate  (cytosol)
   Genes: 1580_._130_._peg_._2693